One subsystem of metaCyc (sthiele/pyasp), a genome-scale metabolic model of an organism or community that the file does not name: 3 reactions.
The model file names no subsystems; reactions are grouped by the subsystem or pathway that their identifiers have in BiGG, VMH, KEGG or MetaCyc, so a group may be only a fragment of its pathway.

reaction | equation | compartment | EC | gene rule | PMID
R125-RXN | (S)-5-amino-3-oxohexanoate: C6H11NO3 + acetyl-CoA: C23H34N7O17P3S ⇌ L-3-aminobutyryl-CoA: C25H40N8O17P3S + acetoacetate: C4H5O3 | CCO-CYTOSOL | - | - | -
L-Lysine 2,3-aminomutase | L-lysine: C6H15N2O2 ⇌ (3S)-3,6-diaminohexanoate: C6H15N2O2 | CCO-CYTOSOL | - | - | -
(3S)-3,6-diaminohexanoate 5,6-aminomutase | (3S)-3,6-diaminohexanoate: C6H15N2O2 ⇌ (3S,5S)-3,5-diaminohexanoate: C6H15N2O2 | CCO-CYTOSOL | - | - | -

Subsystem: L-lysine fermentation to acetate and butanoate